lane821s003036_shovill (franciscozorrilla/soil_auxo): Fatty acid synthesis
Organism: an organism or community that the file does not name
4 reactions and 5 genes.
The model file names no subsystems; reactions are grouped by the subsystem or pathway that their identifiers have in BiGG, VMH, KEGG or MetaCyc, so a group may be only a fragment of its pathway.

1. Fatty acid biosynthesis (n-C14:1) (FASC141ACP)
   Dodecanoyl-ACP (n-C12:0ACP) + 2 H+ + Malonyl-[acyl-carrier protein] + Nicotinamide adenine dinucleotide phosphate - reduced -> Acyl carrier protein + CO2 + H2O + Nicotinamide adenine dinucleotide phosphate + Cis-tetradec-7-enoyl-[acyl-carrier protein] (n-C14:1)  (cytosol)
   Genes: contig00004_188 or (contig00001_543 and contig00004_188)
   MetaNetX MNXR99417

2. B-ketoacyl synthetase (octadecanoate) (KAS13), EC 2.3.1.41
   Acetyl-CoA + 23 H+ + 8 Malonyl CoA + 16 Nicotinamide adenine dinucleotide phosphate - reduced -> 8 CO2 + 9 Coenzyme A + 7 H2O + 16 Nicotinamide adenine dinucleotide phosphate + Octadecanoate (n-C18:0)  (cytosol)
   Genes: (contig00002_20 and contig00003_427) or (contig00002_20 and contig00003_281 and contig00003_427)
   MetaNetX MNXR100911

3. B-ketoacyl synthetase (n-C18:1) (KAS17)
   Acetyl-CoA + 22 H+ + 8 Malonyl CoA + 15 Nicotinamide adenine dinucleotide phosphate - reduced -> 8 CO2 + 9 Coenzyme A + 7 H2O + 15 Nicotinamide adenine dinucleotide phosphate + Octadecenoate (n-C18:1)  (cytosol)
   Genes: (contig00002_20 and contig00003_427) or (contig00002_20 and contig00003_281 and contig00003_427)
   MetaNetX MNXR100915

4. B-ketoacyl synthetase (n-C16:1) (KAS7)
   Acetyl-CoA + 19 H+ + 7 Malonyl CoA + 13 Nicotinamide adenine dinucleotide phosphate - reduced -> 7 CO2 + 8 Coenzyme A + 6 H2O + Hexadecenoate (n-C16:1) + 13 Nicotinamide adenine dinucleotide phosphate  (cytosol)
   Genes: (contig00002_20 and contig00003_427) or (contig00002_20 and contig00003_281 and contig00003_427)
   MetaNetX MNXR100923